Glutathione metabolism in Veillonella denticariosi JCM 15641
Subsystem of 1298594.4 (emmamglass/ProbioticsAndWomensHealth), a genome-scale metabolic model of Veillonella denticariosi JCM 15641. It holds 4 reactions and 3 genes.
The model file names no subsystems; reactions are grouped by the subsystem or pathway that their identifiers have in BiGG, VMH, KEGG or MetaCyc, so a group may be only a fragment of its pathway.
The model names genes by KEGG entries, such as llm:llmg_2331. These are probably homologs, not this organism's own genes.

reaction | equation | compartment | EC | gene rule | PMID
Glutathione Reductase (Nadph) | Oxidized glutathione + NADPH + H+ <-> 2 GSH + NADP | cytosol | 1.6.4.2, 1.8.1.7 | llm:llmg_2331 | -
S-adenosylmethioninamine:cadaverine 3-aminopropyltransferase | Cadaverine + S-Adenosylmethioninamine <-> Aminopropylcadaverine + H+ + 5-Methylthioadenosine | cytosol | 2.5.1.16 | vrm:44547418_01461 | -
Cytosol Aminopeptidase | R-S-Cysteinylglycine + H2O <-> R-S-Alanine + Glycine | cytosol | 3.4.11.1, 3.4.11.2, 3.4.11.23 | vrm:44547418_00289 | -
L-cysteinylglycine dipeptidase | Cys-Gly + H2O <-> Glycine + L-Cysteine | cytosol | 3.4.11.1, 3.4.11.2, 3.4.11.23 | vrm:44547418_00289 | -